A KEGG organism pathway
Organism: Chlamydia trachomatis E/C599 (Prokaryotes > Bacteria > Chlamydiota > Chlamydia)
Derived from the reference map by orthology, which does not show that the pathway is active here.

## Reaction sequence 1
1. ADP => dADP. dADP + Thioredoxin disulfide + H2O <=> Thioredoxin + ADP (R02017, EC 1.17.4.1). Catalysed by ribonucleoside-diphosphate reductase alpha chain: nrdA (EC599_8711); ribonucleoside-diphosphate reductase beta chain: nrdB (EC599_8721).
2. dADP <=> dATP. ATP + dADP <=> ADP + dATP (R01137, EC 2.7.4.6). Catalysed by nucleoside-diphosphate kinase: ndk (EC599_5201).
3. New starting compound: GDP => dGDP. dGDP + Thioredoxin disulfide + H2O <=> GDP + Thioredoxin (R02019, EC 1.17.4.1). Catalysed by ribonucleoside-diphosphate reductase alpha chain: nrdA; ribonucleoside-diphosphate reductase beta chain: nrdB.
4. dGDP <=> dGTP. ATP + dGDP <=> ADP + dGTP (R01857, EC 2.7.4.6). Catalysed by nucleoside-diphosphate kinase: ndk.
5. New starting compound: CDP => dCDP. dCDP + Thioredoxin disulfide + H2O <=> Thioredoxin + CDP (R02024, EC 1.17.4.1). Catalysed by ribonucleoside-diphosphate reductase alpha chain: nrdA; ribonucleoside-diphosphate reductase beta chain: nrdB.
6. dCDP => dCTP. ATP + dCDP <=> ADP + dCTP (R02326, EC 2.7.4.6). Catalysed by nucleoside-diphosphate kinase: ndk.
7. New starting compound: UDP => dUDP. dUDP + Thioredoxin disulfide + H2O <=> Thioredoxin + UDP (R02018, EC 1.17.4.1). Catalysed by ribonucleoside-diphosphate reductase alpha chain: nrdA; ribonucleoside-diphosphate reductase beta chain: nrdB.
8. dUDP => dUTP. ATP + dUDP <=> ADP + dUTP (R02331, EC 2.7.4.6). Catalysed by nucleoside-diphosphate kinase: ndk.

## Reaction sequence 2 (genes listed for only part of it)
1. AMP => IMP. Reaction R00181. No gene is listed for this step.
2. IMP => Inosine. IMP + H2O <=> Inosine + Orthophosphate (R01126, EC 3.1.3.5). Catalysed by 5'/3'-nucleotidase: surE (EC599_2201).
3. From the substrate of step 1: AMP => Adenosine. AMP + H2O <=> Adenosine + Orthophosphate (R00183, EC 3.1.3.5). Catalysed by 5'/3'-nucleotidase: surE.
4. Adenosine => Inosine. Adenosine + H2O <=> Inosine + Ammonia (R01560, EC 3.5.4.4). Catalysed by purine-nucleoside/S-methyl-5'-thioadenosine phosphorylase / adenosine deaminase: EC599_0581.
5. Inosine <=> Hypoxanthine. Inosine + Orthophosphate <=> Hypoxanthine + alpha-D-Ribose 1-phosphate (R01863, EC 2.4.2.1). Catalysed by purine-nucleoside/S-methyl-5'-thioadenosine phosphorylase / adenosine deaminase: EC599_0581.
6. Hypoxanthine => Xanthine. Reaction R01768 or R01769. No gene is listed for this step.
7. Xanthine => Urate. Reaction R02103 or R02107. No gene is listed for this step.

## Reaction sequence 3 (genes listed for only part of it)
1. IMP => N6-(1,2-Dicarboxyethyl)-AMP. Reaction R01135. No gene is listed for this step.
2. N6-(1,2-Dicarboxyethyl)-AMP => AMP. Reaction R01083. No gene is listed for this step.
3. AMP <=> ADP. ATP + AMP <=> 2 ADP (R00127, EC 2.7.4.3). Catalysed by adenylate kinase: adk (EC599_1311).
4. ADP <=> ATP. ATP + NDP <=> ADP + Nucleoside triphosphate (R00331, EC 2.7.4.6). Catalysed by nucleoside-diphosphate kinase: ndk.

## Reaction sequence 4 (genes listed for only part of it)
1. IMP => Xanthosine 5'-phosphate. Reaction R01130. No gene is listed for this step.
2. Xanthosine 5'-phosphate => GMP. Reaction R01230 or R01231. No gene is listed for this step.
3. GMP <=> GDP. ATP + GMP <=> ADP + GDP (R00332, EC 2.7.4.8). Catalysed by guanylate kinase: gmk (EC599_0301).
4. GDP <=> GTP. ATP + GDP <=> ADP + GTP (R00330, EC 2.7.4.6). Catalysed by nucleoside-diphosphate kinase: ndk.

## Reaction sequence 5 (genes listed for only part of it)
1. GMP => Guanosine. GMP + H2O <=> Guanosine + Orthophosphate (R01227, EC 3.1.3.5). Catalysed by 5'/3'-nucleotidase: surE.
2. Guanosine <=> Guanine. Guanosine + Orthophosphate <=> Guanine + alpha-D-Ribose 1-phosphate (R02147, EC 2.4.2.1). Catalysed by purine-nucleoside/S-methyl-5'-thioadenosine phosphorylase / adenosine deaminase: EC599_0581.
3. Guanine => Xanthine. Reaction R01676. No gene is listed for this step.
4. Xanthine => Urate. Reaction R02103 or R02107. No gene is listed for this step.

## Further reactions
AMP => Adenine. AMP + H2O <=> Adenine + D-Ribose 5-phosphate (R00182, EC 3.2.2.4). Catalysed by AMP nucleosidase: amn (EC599_7901).
dAMP <=> dADP. ATP + dAMP <=> ADP + dADP (R01547, EC 2.7.4.3). Catalysed by adenylate kinase: adk.
dAMP <=> Deoxyadenosine. dAMP + H2O <=> Deoxyadenosine + Orthophosphate (R02088, EC 3.1.3.5). Catalysed by 5'/3'-nucleotidase: surE.
Adenosine <=> Adenine. Adenosine + Orthophosphate <=> Adenine + alpha-D-Ribose 1-phosphate (R01561, EC 2.4.2.1). Catalysed by purine-nucleoside/S-methyl-5'-thioadenosine phosphorylase / adenosine deaminase: EC599_0581.
Xanthosine 5'-phosphate => Xanthosine. Xanthosine 5'-phosphate + H2O <=> Xanthosine + Orthophosphate (R02719, EC 3.1.3.5). Catalysed by 5'/3'-nucleotidase: surE.
dGTP => dGMP. dGTP + H2O <=> dGMP + Diphosphate (R01855, EC 3.6.1.-). Catalysed by XTP/dITP diphosphohydrolase: EC599_6271.
dGMP <=> Deoxyguanosine. dGMP + H2O <=> Deoxyguanosine + Orthophosphate (R01968, EC 3.1.3.5). Catalysed by 5'/3'-nucleotidase: surE.
dGMP <=> dGDP. ATP + dGMP <=> ADP + dGDP (R02090, EC 2.7.4.8). Catalysed by guanylate kinase: gmk.
dZMP => dZDP. dZMP + ATP <=> dZDP + ADP (R12852, EC 2.7.4.8). Catalysed by guanylate kinase: gmk.
dZDP => dZTP. dZDP + ATP <=> dZTP + ADP (R12853, EC 2.7.4.6). Catalysed by nucleoside-diphosphate kinase: ndk.
IDP <=> ITP. ATP + IDP <=> ADP + ITP (R00722, EC 2.7.4.6). Catalysed by nucleoside-diphosphate kinase: ndk.
ITP => IMP. ITP + H2O <=> IMP + Diphosphate (R00720, EC 3.6.1.66). Catalysed by XTP/dITP diphosphohydrolase: EC599_6271.
XTP => Xanthosine 5'-phosphate. XTP + H2O <=> Xanthosine 5'-phosphate + Diphosphate (R02720, EC 3.6.1.66). Catalysed by XTP/dITP diphosphohydrolase: EC599_6271.
dIDP <=> dITP. ATP + dIDP <=> ADP + dITP (R03530, EC 2.7.4.6). Catalysed by nucleoside-diphosphate kinase: ndk.
dITP => 2'-Deoxyinosine 5'-phosphate. dITP + H2O <=> 2'-Deoxyinosine 5'-phosphate + Diphosphate (R03531, EC 3.6.1.66). Catalysed by XTP/dITP diphosphohydrolase: EC599_6271.
3'-AMP => Adenosine. 3'-AMP + H2O <=> Adenosine + Orthophosphate (R01562, EC 3.1.3.6). Catalysed by 5'/3'-nucleotidase: surE.
Guanosine 3'-phosphate => Guanosine. Guanosine 3'-phosphate + H2O <=> Guanosine + Orthophosphate (R02148, EC 3.1.3.6). Catalysed by 5'/3'-nucleotidase: surE.

This pathway is Purine metabolism - Chlamydia trachomatis E/C599.
KEGG pathway ctec00230
Class: Metabolism > Nucleotide metabolism

## Modules complete in this genome
Deoxyribonucleotide biosynthesis, ADP/GDP/CDP/UDP => dATP/dGTP/dCTP/dUTP (M00053)
